Folate Metabolism in Bacteroides thetaiotaomicron VPI-5482
Subsystem of iKS1119 (Aruldoss-Immanuel/Community_model), a genome-scale metabolic model of Bacteroides thetaiotaomicron VPI-5482. It holds 19 reactions and 19 genes.
The model file names no subsystems; reactions are grouped by the subsystem or pathway that their identifiers have in BiGG, VMH, KEGG or MetaCyc, so a group may be only a fragment of its pathway.

- "2-Amino-4-hydroxy-6-(erythro-1,2,3-trihydroxypropyl)dihydropteridine triphosphate" + 3 H2O => Dihydroneopterin + 2 H+ + 3 Phosphate in the cytosol. alkaline phosphatase (Dihydroneopterin) (EC 3.1.3.1), encoded by BT_0028 or BT_3708 or BT_4363.
- "2-Amino-4-hydroxy-6-hydroxymethyl-7,8-dihydropteridine" + ATP => "2-Amino-4-hydroxy-6-hydroxymethyl-7,8-dihydropteridine diphosphate" + AMP + H+ in the cytosol. 2-amino-4-hydroxy-6-hydroxymethyldihydropteridine diphosphokinase, encoded by BT_3216 or BT_0744.
- "2-Amino-4-hydroxy-6-hydroxymethyl-7,8-dihydropteridine diphosphate" + 4-Aminobenzoate => Dihydropteroate + Diphosphate in the cytosol. dihydropteroate synthase (EC 2.5.1.15), encoded by BT_3646.
- 5-Formiminotetrahydrofolate + L-Glutamate <=> N-Formimidoyl-L-glutamate + H+ + "5,6,7,8-Tetrahydrofolate" in the cytosol. Glutamate formiminotransferase (EC 2.1.2.5) @ Glutamate formyltransferase, encoded by BT_2693.
- L-Glutamate + ATP + "5,6,7,8-Tetrahydrofolate" => Tetrahydrofolyl-[Glu](2) + H+ + Phosphate + ADP in the cytosol. TetrahydrofolateL-glutamate gamma-ligase (ADP-forming) (EC 6.3.2.17), encoded by BT_1335.
- ATP + Formate + "5,6,7,8-Tetrahydrofolate" => 10-Formyltetrahydrofolate + ADP + Phosphate in the cytosol. formate-tetrahydrofolate ligase (EC 6.3.4.3), encoded by BT_0737.
- 10-Formyltetrahydrofolate + H2O => Formate + H+ + "5,6,7,8-Tetrahydrofolate" in the cytosol. formyltetrahydrofolate deformylase (EC 3.5.1.10), encoded by BT_1381.
- Glycine + NAD+ + "5,6,7,8-Tetrahydrofolate" => CO2 + "5,10-Methylenetetrahydrofolate" + NADH + Ammonium in the cytosol. Glycine Cleavage System (EC 1.4.4.2, 1.8.1.4, 2.1.2.10), encoded by BT_1147 or BT_4584 or BT_2519. Closed in the default model.
- 2 H+ + "5,10-Methylenetetrahydrofolate" + NADH => 5-Methyltetrahydrofolate + NAD+ in the cytosol. "5,10-methylenetetrahydrofolate reductase (NADH)" (EC 1.5.1.20), encoded by BT_3821.
- 2 H+ + NADPH + "5,10-Methylenetetrahydrofolate" => NADP+ + 5-Methyltetrahydrofolate in the cytosol. "5,10-methylenetetrahydrofolatereductase (NADPH)" (EC 1.5.1.20), encoded by BT_3821.
- "5,10-Methylenetetrahydrofolate" + NADP+ <=> "5,10-Methenyltetrahydrofolate" + NADPH in the cytosol. methylenetetrahydrofolate dehydrogenase (NADP) (EC 1.5.1.5), encoded by BT_1607.
- "5,10-Methenyltetrahydrofolate" + H2O <=> 5-Formyltetrahydrofolate + H+ in the cytosol. Tetrahydrofolate aminomethyltransferase (EC 2.1.2.10), encoded by BT_0738.
- H+ + 5-Formyltetrahydrofolate <=> H2O + "5,10-Methenyltetrahydrofolate" in the cytosol. aminomethyltransferase, encoded by BT_4584.
- 2 H+ + 5-Formiminotetrahydrofolate <=> Ammonium + "5,10-Methenyltetrahydrofolate" in the cytosol. Formiminotetrahydrofolate cyclodeaminase (EC 4.3.1.4), encoded by BT_2691.
- H2O + "5,10-Methenyltetrahydrofolate" <=> 10-Formyltetrahydrofolate + H+ in the cytosol. methenyltetrahydrofolate cyclohydrolase (EC 1.5.1.15, 3.5.4.9), encoded by BT_0737 or BT_1607.
- 4 L-Glutamate + 4 ATP + 10-Formyltetrahydrofolate => 10-formyltetrahydrofolate-[Glu](5) + 4 H+ + 4 Phosphate + 4 ADP in the cytosol. 10-FormyltetrahydrofolateL-glutamate ligase (ADP-forming), encoded by BT_1335.
- 5-Formyltetrahydrofolate + ATP => ADP + "5,10-Methenyltetrahydrofolate" + Phosphate in the cytosol. 5-formethyltetrahydrofolate cyclo-ligase (EC 6.3.3.2), encoded by BT_4258.
- ATP + L-Glutamate + "5,6,7,8-Tetrahydrofolate" => ADP + H+ + Phosphate + Tetrahydrofolyl-[Glu](2) in the cytosol. TetrahydrofolateL glutamate gamma ligase  ADP forming (EC 6.3.2.17), encoded by BT_1335. Closed in the default model.
- H2O + NADP+ + "meso-2,6-Diaminoheptanedioate" <=> L-2-Amino-6-oxopimelate + H+ + NADPH + Ammonium in the cytosol. Meso-diaminopimelate D-dehydrogenase, encoded by BT_1979.